Pentose phosphate pathway in Stenotrophomonas maltophilia K279a
Subsystem of KBase model GCF_000072485.1, a genome-scale metabolic model of Stenotrophomonas maltophilia K279a. It holds 13 reactions and 13 genes.
The model file names no subsystems; reactions are grouped by the subsystem or pathway that their identifiers have in BiGG, VMH, KEGG or MetaCyc, so a group may be only a fragment of its pathway.

1. ATP:D-ribose 5-phosphotransferase (rxn00772_c0), EC 2.7.1.15
   ATP + D-Ribose <=> ADP + H+ + ribose-5-phosphate  (cytosol)
   Genes: SMLT_RS03765

2. D-ribose-5-phosphate aldose-ketose-isomerase (rxn00777_c0), EC 5.3.1.6
   ribose-5-phosphate <=> D-Ribulose5-phosphate  (cytosol)
   Genes: SMLT_RS18430

3. D-Ribulose-5-phosphate 3-epimerase (rxn01116_c0), EC 5.1.3.1
   D-Ribulose5-phosphate <=> D-Xylulose5-phosphate  (cytosol)
   Genes: SMLT_RS20555

4. Sedoheptulose-7-phosphate:D-glyceraldehyde-3-phosphate glycolaldehyde transferase (rxn01200_c0), EC 2.2.1.1
   Glyceraldehyde3-phosphate + Sedoheptulose7-phosphate <=> ribose-5-phosphate + D-Xylulose5-phosphate  (cytosol)
   Genes: SMLT_RS18155

5. ATP:D-ribose-5-phosphate diphosphotransferase (rxn00770_c0), EC 2.7.6.1
   ATP + ribose-5-phosphate <=> AMP + H+ + PRPP  (cytosol)
   Genes: SMLT_RS04180

6. ATP:2-dehydro-3-deoxy-D-gluconate 6-phosphotransferase (rxn01123_c0), EC 2.7.1.178, 2.7.1.45
   ATP + 2-keto-3-deoxygluconate <=> ADP + H+ + 2-Keto-3-deoxy-6-phosphogluconate  (cytosol)
   Genes: SMLT_RS12430

7. 2-dehydro-3-deoxy-D-gluconate-6-phosphate D-glyceraldehyde-3-phosphate-lyase (rxn03884_c0), EC 4.1.2.-, 4.1.2.14
   2-Keto-3-deoxy-6-phosphogluconate <=> Pyruvate + Glyceraldehyde3-phosphate  (cytosol)
   Genes: SMLT_RS00310 and SMLT_RS08635

8. sedoheptulose-7-phosphate:D-glyceraldehyde-3-phosphate glyceronetransferase (rxn01333_c0), EC 2.2.1.2
   Glyceraldehyde3-phosphate + Sedoheptulose7-phosphate <=> D-fructose-6-phosphate + D-Erythrose4-phosphate  (cytosol)
   Genes: SMLT_RS03995

9. Deoxyribokinase (rxn01987_c0), EC 2.7.1.15
   ADP + H+ + deoxyribose-5-phosphate <=> ATP + Thyminose  (cytosol)
   Genes: SMLT_RS03765

10. beta-D-Glucose-6-phosphate:NADP+ 1-oxoreductase (rxn01975_c0), EC 1.1.1.49
   NADP + beta-D-Glucose 6-phosphate <=> NADPH + H+ + 6-phospho-D-glucono-1-5-lactone  (cytosol)
   Genes: SMLT_RS08655

11. 6-Phospho-D-glucono-1,5-lactone lactonohydrolase (rxn01476_c0), EC 3.1.1.31
   H2O + 6-phospho-D-glucono-1-5-lactone => H+ + 6-Phospho-D-gluconate  (cytosol)
   Genes: SMLT_RS08645

12. 6-Phospho-D-gluconate hydro-lyase(2-dehydro-3-deoxy-6-phospho-D-gluconate-forming) (rxn01477_c0), EC 4.2.1.12
   6-Phospho-D-gluconate => H2O + 2-Keto-3-deoxy-6-phosphogluconate  (cytosol)
   Genes: SMLT_RS08640

13. 6-Phospho-D-gluconate:NADP+ 2-oxidoreductase (decarboxylating) (rxn01115_c0), EC 1.1.1.351, 1.1.1.44
   NADP + 6-Phospho-D-gluconate => NADPH + CO2 + D-Ribulose5-phosphate  (cytosol)
   Genes: SMLT_RS19225

Genes: SMLT_RS00310, SMLT_RS08635, SMLT_RS18430, SMLT_RS03765, SMLT_RS08640, SMLT_RS12430, SMLT_RS20555, SMLT_RS08645, SMLT_RS03995, SMLT_RS04180, SMLT_RS19225, SMLT_RS18155, SMLT_RS08655